Cardiolipin Biosynthesis CL(a-13:0/i-20:0/i-19:0/i-15:0) (SMP0048075, PW048981)

Organism: Homo sapiens
Category: Disease

Reactions and transport
1. NADH + Dihydroxyacetone phosphate + Hydrogen Ion => NAD + Glycerol 3-phosphate; enzyme: Glycerol-3-phosphate dehydrogenase [NAD(+)], cytoplasmic (GPD1)
2. Anteisotridecanoyl-CoA + Glycerol 3-phosphate => Coenzyme A + LPA(a-13:0/0:0); enzyme: Glycerol-3-phosphate acyltransferase 1, mitochondrial (GPAM)
3. LPA(a-13:0/0:0) + Isoeicosanoyl-CoA => Coenzyme A + PA(a-13:0/i-20:0); enzyme: 1-acyl-sn-glycerol-3-phosphate acyltransferase epsilon (AGPAT5)
4. Cytidine triphosphate + PA(a-13:0/i-20:0) => CDP-DG(a-13:0/i-20:0) + Pyrophosphate; enzyme: Phosphatidate cytidylyltransferase 2 (CDS2); EC 2.7.7.41
5. CDP-DG(a-13:0/i-20:0) + Glycerol 3-phosphate => Cytidine monophosphate + PGP(a-13:0/i-20:0); enzyme: CDP-diacylglycerol--glycerol-3-phosphate 3-phosphatidyltransferase, mitochondrial (PGS1); EC 2.7.8.5
6. Water + PGP(a-13:0/i-20:0) => PG(a-13:0/i-20:0) + Phosphate; enzyme: Phosphatidylglycerophosphatase and protein-tyrosine phosphatase 1 (PTPMT1)
7. PG(a-13:0/i-20:0) + CDP-DG(i-19:0/i-15:0) => Cytidine monophosphate + CL(a-13:0/i-20:0/i-19:0/i-15:0); enzyme: Cardiolipin synthase (CRLS1)

Linked pathways
Glycolysis via Dihydroxyacetone phosphate

Proteins
Phosphatidate cytidylyltransferase 2 (CDS2, O95674); Cardiolipin synthase (CRLS1, Q9UJA2); CDP-diacylglycerol--glycerol-3-phosphate 3-phosphatidyltransferase, mitochondrial (PGS1, Q32NB8); Glycerol-3-phosphate acyltransferase 1, mitochondrial (GPAM, Q9HCL2); Glycerol-3-phosphate dehydrogenase [NAD(+)], cytoplasmic (GPD1, P21695); Phosphatidylglycerophosphatase and protein-tyrosine phosphatase 1 (PTPMT1, Q8WUK0); 1-acyl-sn-glycerol-3-phosphate acyltransferase epsilon (AGPAT5, Q9NUQ2)

Metabolites
Anteisotridecanoyl-CoA; CDP-DG(a-13:0/i-20:0); CDP-DG(i-19:0/i-15:0); CL(a-13:0/i-20:0/i-19:0/i-15:0); Coenzyme A; Cytidine monophosphate; Cytidine triphosphate; Dihydroxyacetone phosphate; Glycerol 3-phosphate; Hydrogen Ion; Isoeicosanoyl-CoA; LPA(a-13:0/0:0); NAD; NADH; PA(a-13:0/i-20:0); PG(a-13:0/i-20:0); PGP(a-13:0/i-20:0); Phosphate; Pyrophosphate; Water

Description
Cardiolipin (CL) is an important component of the inner mitochondrial membrane where it constitutes about 20% of the total lipid composition. It is essential for the optimal function of numerous enzymes that are involved in mitochondrial energy metabolism. (Wikipedia) Cardiolipin biosynthesis occurs mainly in the mitochondria, but there also exists an alternative synthesis route for CDP-diacylglycerol that takes place in the endoplasmic reticulum. This second route may supplement this pathway. All membrane-localized enzymes are coloured dark green in the image. First, dihydroxyacetone phosphate (or glycerone phosphate) from glycolysis is used by the cytosolic enzyme glycerol-3-phosphate dehydrogenase [NAD(+)] to synthesize sn-glycerol 3-phosphate. Second, the mitochondrial outer membrane enzyme glycerol-3-phosphate acyltransferase esterifies an acyl-group to the sn-1 position of sn-glycerol 3-phosphate to form 1-acyl-sn-glycerol 3-phosphate (lysophosphatidic acid or LPA). Third, the enzyme 1-acyl-sn-glycerol-3-phosphate acyltransferase converts LPA into phosphatidic acid (PA or 1,2-diacyl-sn-glycerol 3-phosphate) by esterifying an acyl-group to the sn-2 position of the glycerol backbone. PA is then transferred to the inner mitochondrial membrane to continue cardiolipin synthesis. Fourth, magnesium-dependent phosphatidate cytidylyltransferase catalyzes the conversion of PA into CDP-diacylglycerol. Fifth, CDP-diacylglycerol--glycerol-3-phosphate 3-phosphatidyltransferase synthesizes phosphatidylglycerophosphate (PGP). Sixth, phosphatidylglycerophosphatase and protein-tyrosine phosphatase dephosphorylates PGP to form phosphatidylglycerol (PG). Last, cardiolipin synthase catalyzes the synthesis of cardiolipin by transferring a phosphatidyl group from a second CDP-diacylglycerol to PG. It requires a divalent metal cation cofactor. Newly synthesized cardiolipins undergo remodeling, a process carried out by the enzyme tafazzin. A mutated tafazzin gene disrupts this post-synthetic remodeling and causes Barth syndrome (BTHS), an X-linked human disease (PMID: 16973164). BTHS patients seem to lack acyl specificity and consequently, many potential cardiolipin species can exist (PMID: 16226238).

References
PMID 16678169, PMID 21173190, PMID 22409430, PMID 18238778, PMID 16460752, PMID 24549054, PMID 7772607, PMID 14702039, PMID 17974005